L-isoleucine biosynthesis V in an organism or community that the file does not name
Subsystem of MAGs_co_9042 (ParkinsonLab/ChickenGIT_modeling), a genome-scale metabolic model of an organism or community that the file does not name. It holds 3 reactions.

reaction | equation | compartment | EC | gene rule | PMID
rxn00175_c0: Acetate:CoA ligase (AMP-forming) | ATP + CoA + Acetate => H+ + Acetyl-CoA + PPi + AMP | cytosol | 6.2.1.1 | - | -
rxn00226_c0: ATP:acetate adenylyltransferase | ATP + Acetate => PPi + Acetyl adenylate | cytosol | 6.2.1.1 | - | -
rxn00176_c0: acetyl adenylate:CoA acetyltransferase | CoA + Acetyl adenylate => H+ + Acetyl-CoA + AMP | cytosol | 6.2.1.1 | - | -